Citrate cycle (TCA cycle) in an organism or community that the file does not name
Subsystem of bin39_SPAdes_re-assembly_contigs.fa_assembly.RAST.mdl (vicru93/Community-scale-metabolic-modelling-in-AD), a genome-scale metabolic model of an organism or community that the file does not name. It holds 7 reactions and 14 genes.
The model file names no subsystems; reactions are grouped by the subsystem or pathway that their identifiers have in BiGG, VMH, KEGG or MetaCyc, so a group may be only a fragment of its pathway.

reaction | equation | compartment | EC | gene rule | PMID
rxn00285_c0: Succinate:CoA ligase (ADP-forming) | ATP + CoA + Succinate ⇌ ADP + Phosphate + Succinyl-CoA | cytosol | 6.2.1.5 | bin39_SPAdes_re-assembly_contigs.fa_assembly.RAST.CDS.1379 and bin39_SPAdes_re-assembly_contigs.fa_assembly.RAST.CDS.1379_mRNA and bin39_SPAdes_re-assembly_contigs.fa_assembly.RAST.CDS.275_mRNA and bin39_SPAdes_re-assembly_contigs.fa_assembly.RAST.CDS.275 | -
rxn00799_c0: (S)-malate hydro-lyase (fumarate-forming) | L-Malate ⇌ H2O + Fumarate | cytosol | 4.2.1.2 | bin39_SPAdes_re-assembly_contigs.fa_assembly.RAST.CDS.1268_mRNA and bin39_SPAdes_re-assembly_contigs.fa_assembly.RAST.CDS.1268 | -
rxn01387_c0: Isocitrate:NADP+ oxidoreductase (decarboxylating) | NADP + Isocitrate ⇌ NADPH + H+ + Oxalosuccinate | cytosol | 1.1.1.42 | bin39_SPAdes_re-assembly_contigs.fa_assembly.RAST.CDS.233 and bin39_SPAdes_re-assembly_contigs.fa_assembly.RAST.CDS.233_mRNA | -
rxn00199_c0: oxalosuccinate carboxy-lyase (2-oxoglutarate-forming) | H+ + Oxalosuccinate → CO2 + 2-Oxoglutarate | cytosol | 4.1.1.-, 1.1.1.42 | bin39_SPAdes_re-assembly_contigs.fa_assembly.RAST.CDS.233 and bin39_SPAdes_re-assembly_contigs.fa_assembly.RAST.CDS.233_mRNA | -
rxn14048_c0: 2-oxoglutarate:ferredoxin oxidoreductase (decarboxylating) | CoA + 2-Oxoglutarate + 2 Oxidizedferredoxin → CO2 + H+ + Succinyl-CoA + 2 Reducedferredoxin | cytosol | 1.2.7.3 | bin39_SPAdes_re-assembly_contigs.fa_assembly.RAST.CDS.1377 and bin39_SPAdes_re-assembly_contigs.fa_assembly.RAST.CDS.1047 and bin39_SPAdes_re-assembly_contigs.fa_assembly.RAST.CDS.1046 and bin39_SPAdes_re-assembly_contigs.fa_assembly.RAST.CDS.1649 | -
rxn01388_c0: isocitrate hydro-lyase (cis-aconitate-forming) | Isocitrate ⇌ H2O + cis-Aconitate | cytosol | 4.2.1.3 | bin39_SPAdes_re-assembly_contigs.fa_assembly.RAST.CDS.1677_mRNA and bin39_SPAdes_re-assembly_contigs.fa_assembly.RAST.CDS.1677 | -
rxn00974_c0: citrate hydro-lyase (cis-aconitate-forming) | Citrate ⇌ H2O + cis-Aconitate | cytosol | 4.2.1.3, 4.2.1.4 | bin39_SPAdes_re-assembly_contigs.fa_assembly.RAST.CDS.1677_mRNA and bin39_SPAdes_re-assembly_contigs.fa_assembly.RAST.CDS.1677 | -